bin26.fa_assembly.RAST.mdl (vicru93/Community-scale-metabolic-modelling-in-AD): genome-scale metabolic model of an organism or community that the file does not name
File bin26.fa_assembly.RAST.mdl.xml in the GitHub repository vicru93/Community-scale-metabolic-modelling-in-AD.

The model has 947 reactions, 958 metabolites and 1265 genes. Metabolites by compartment: cytosol 873, extracellular space 85.
The model file names no subsystems; reactions are grouped by the subsystem or pathway that their identifiers have in BiGG, VMH, KEGG or MetaCyc, so a group may be only a fragment of its pathway.

Subsystems (reactions, genes):
- Reactions with no subsystem: 119, 256
- Exchange and demand reactions: 87, 0
- Purine metabolism: 49, 48
- Transport: 46, 65
- Glycerophospholipid metabolism: 44, 33
- Fatty acid biosynthesis: 34, 32
- Pyrimidine metabolism: 33, 42
- Galactose metabolism: 22, 79
- Glycine, serine and threonine metabolism: 20, 63
- Cysteine and methionine metabolism: 17, 25
- Lipopolysaccharide biosynthesis: 16, 5
- Porphyrin and chlorophyll metabolism: 16, 4
- Glycolysis / Gluconeogenesis: 15, 42
- Pentose phosphate pathway: 15, 50
- Alanine, aspartate and glutamate metabolism: 15, 48
- Arginine and proline metabolism: 14, 30
- Pentose and glucuronate interconversions: 14, 38
- Transport, Inner Membrane: 14, 97
- Phenylalanine, tyrosine and tryptophan biosynthesis: 14, 28
- Valine, leucine and isoleucine biosynthesis: 14, 18
- Nicotinate and nicotinamide metabolism: 14, 22
- Lysine biosynthesis: 14, 20
- Histidine metabolism: 11, 18
- Alternate Carbon Metabolism: 11, 50
- Transport, extracellular: 11, 13
- Folate biosynthesis: 10, 8
- One carbon pool by folate: 10, 16
- Terpenoid backbone biosynthesis: 10, 12
- Amino sugar and nucleotide sugar metabolism: 9, 28
- Ubiquinone and other terpenoid-quinone biosynthesis: 9, 5
- Fatty Acid Degradation: 8, 2
- Glyoxylate and dicarboxylate metabolism: 8, 12
- Pyruvate metabolism: 8, 23
- Cofactor and Prosthetic Group Biosynthesis: 8, 10
- Peptidoglycan biosynthesis: 7, 6
- Citrate cycle (TCA cycle): 7, 10
- Cell Envelope Biosynthesis: 7, 5
- Pantothenate and CoA biosynthesis: 6, 11
- Starch and sucrose metabolism: 6, 20
- Fructose and mannose metabolism: 6, 8
- biotin biosynthesis I: 6, 12
- Propanoate metabolism: 5, 15
- Riboflavin metabolism: 5, 3
- Inorganic Ion Transport and Metabolism: 5, 7
- Transport, Outer Membrane Porin: 5, 3
- Oxidative Phosphorylation: 4, 11
- superpathway of chorismate metabolism: 4, 1
- Nitrogen metabolism: 4, 0
- Lysine degradation: 3, 3
- Methane metabolism: 3, 6
- Ascorbate and aldarate metabolism: 3, 4
- Inositol phosphate metabolism: 3, 4
- Streptomycin biosynthesis: 3, 34
- D-Glutamine and D-glutamate metabolism: 3, 6
- Thiamine metabolism: 3, 6
- Vitamin B6 metabolism: 3, 4
- Glycerolipid metabolism: 3, 12
- Amino Acid Metabolism: 2, 1
- Murein Recycling: 2, 4
- Cysteine Metabolism: 2, 2
- Taurine and hypotaurine metabolism: 2, 2
- Purine and Pyrimidine Biosynthesis: 2, 4
- Phenylalanine metabolism: 2, 11
- Lipoic acid metabolism: 2, 2
- Murein Biosynthesis: 2, 4
- C5-Branched dibasic acid metabolism: 2, 6
- Butanoate metabolism: 2, 12
- Fatty acid activation: 2, 10
- D-Alanine metabolism: 2, 8
- Glutathione metabolism: 2, 2
- Sulfur metabolism: 2, 2
- long-chain fatty acid activation: 2, 10
- Nucleotide Salvage Pathway: 2, 2
- Valine, leucine and isoleucine degradation: 2, 0
- (aminomethyl)phosphonate degradation: 1, 2
- D-arabinose degradation II: 1, 1
- Transport, Peroxisomal: 1, 2
- Selenoamino acid metabolism: 1, 2
- Cyanoamino acid metabolism: 1, 1
- Transport, Mitochondrial: 1, 4
- Steroid hormone biosynthesis: 1, 4
- L-lysine biosynthesis I: 1, 2
- Teichoic acid biosynthesis: 1, 2
- Peptidoglycan Metabolism: 1, 2
- Anaplerotic Reactions: 1, 2
- Naphthalene degradation: 1, 1
- superoxide radicals degradation: 1, 2
- choline-O-sulfate degradation: 1, 12
- rubber biosynthesis: 1, 2
- Lipids: 1, 2
- glycerol degradation V: 1, 2
- heterolactic fermentation: 1, 4
- Tyrosine metabolism: 1, 2
- aerobic respiration I (cytochrome c): 1, 5
- acetoin degradation: 1, 1
- ophiobolin F biosynthesis: 1, 2
- pyruvate fermentation to hexanol (engineered): 1, 2
- Carbon fixation in photosynthetic organisms: 1, 18
- beta-Alanine metabolism: 1, 2
- Caprolactam degradation: 1, 2
- Biosynthesis of siderophore group nonribosomal peptides: 1, 1
- superpathway of histidine, purine, and pyrimidine biosynthesis: 1, 2
- 9-decynoate biosynthesis: 1, 2
- Cofactor and Prosthetic Group Metabolism: 1, 2
- sedoheptulose bisphosphate bypass: 1, 6
- enterobacterial common antigen biosynthesis: 1, 2
- pentose phosphate pathway (oxidative branch) I: 1, 2
- Xylene degradation: 1, 2
- Sphingolipid metabolism: 1, 2
- pyruvate fermentation to acetate and lactate I: 1, 6
- S-methyl-5'-thioadenosine degradation III: 1, 2
- methanogenesis from methanol: 1, 2
- superpathway of branched chain amino acid biosynthesis: 1, 2
- ATP biosynthesis: 1, 16
- methylerythritol phosphate pathway I: 1, 2
- thiazole biosynthesis I (facultative anaerobic bacteria): 1, 2
- glycogen degradation I: 1, 4
- thiazole component of thiamine diphosphate biosynthesis I: 1, 4
- Tryptophan metabolism: 1, 0
- aminopropanol phosphate biosynthesis II: 1, 0
- L-lysine degradation VII: 1, 0
- superpathway of (Kdo)2-lipid A biosynthesis: 1, 0
- Fatty acid elongation: 1, 0
- superpathway of phospholipid biosynthesis I (bacteria): 1, 0

Biomass reaction GramNegativeBiomass: 0.0121667 DNA + 0.544167 Protein + 0.191167 mRNA + 0.00160004 CoA + 0.00160004 ACP + 0.00160004 NAD + 0.00160004 NADP + 0.00160004 K+ + 0.00160004 Mg + 0.00160004 fe3 + 0.00160004 Ca2+ + 0.00160004 Cl- + 0.00160004 Co2+ + 0.00160004 Cu2+ + 0.00160004 FAD + 0.00160004 Fe2+ + 0.00160004 Mn2+ + 0.00160004 Sulfate + 0.00160004 Zn2+ + 0.00160004 Pyridoxal phosphate + 0.00160004 Riboflavin + 0.00160004 S-Adenosyl-L-methionine + 0.00160004 10-Formyltetrahydrofolate + 0.00160004 Tetrahydrofolate + 0.00160004 5-Methyltetrahydrofolate + 0.00160004 GSH + 0.00160004 Heme + 0.00160004 Siroheme + 0.00160004 Spermidine + 0.00160004 Putrescine + 0.00160004 TPP + 0.00160004 Ubiquinone-8 + 0.00160004 2-Demethylmenaquinone 8 + 0.00160004 Menaquinone 8 + 0.00160004 Calomide + 0.0248035 Stearoylcardiolipin (B. subtilis) + 0.0248035 Phosphatidylglycerol dioctadecanoyl + 0.0248035 phosphatidylethanolamine dioctadecanoyl + 0.0320793 Lauroyl-KDO2-lipid IV(A) + 0.0320793 Bactoprenyl diphosphate + 0.0320793 Peptidoglycan polymer (n subunits) + 40 ATP + 40 H2O => 0.00160004 apo-ACP + 39.9984 Phosphate + 0.00160004 Dimethylbenzimidazole + 0.00160004 Cobinamide + 0.0320793 Peptidoglycan polymer (n-1 subunits) + 40 ADP + 40 H+ + Biomass